A KEGG organism pathway
Organism: Nostoc sp. CENA543 (Prokaryotes > Bacteria > Cyanobacteriota > Nostoc) (part 7 of 7)
Derived from the reference map by orthology, which does not show that the pathway is active here.

[Further reactions]
* Glutathione <=> (5-L-Glutamyl)-L-amino acid. Glutathione + L-Amino acid <=> Cys-Gly + (5-L-Glutamyl)-L-amino acid (R01262, EC 2.3.2.2). Catalysed by gamma-glutamyltranspeptidase / glutathione hydrolase: ggt.
* Glutathione <=> R-S-Glutathione. RX + Glutathione <=> Halide + R-S-Glutathione (R03522, EC 2.5.1.18). Catalysed by glutathione S-transferase: CLI64_00255, CLI64_04005, CLI64_05330, CLI64_05815, CLI64_06450, CLI64_10035, CLI64_17780, CLI64_17800, CLI64_17985, CLI64_22975.
* R-S-Glutathione <=> R-S-Cysteinylglycine. R-S-Glutathione + H2O <=> R-S-Cysteinylglycine + L-Glutamate (R03916, EC 2.3.2.2). Catalysed by gamma-glutamyltranspeptidase / glutathione hydrolase: ggt.
* R-S-Cysteinylglycine <=> S-Substituted L-cysteine. R-S-Cysteinylglycine + H2O <=> S-Substituted L-cysteine + Glycine (R04951, EC 3.4.11.1, 3.4.11.2). Catalysed by leucyl aminopeptidase: CLI64_21360; aminopeptidase N: CLI64_23370.
* Glutathione disulfide <=> Glutathione. 2 Glutathione + NADP+ <=> Glutathione disulfide + NADPH + H+ (R00115, EC 1.8.1.7). Catalysed by glutathione reductase (NADPH): CLI64_06780.
* Nitroalkane <=> Nitrite. Ethylnitronate + Oxygen + Reduced FMN <=> Acetaldehyde + Nitrite + FMN + H2O (R00025, EC 1.13.12.16). Catalysed by nitronate monooxygenase: CLI64_24390.
* Peptide <=> L-Proline. Peptide + H2O <=> L-Proline + Peptide (R00135, EC 3.4.11.5). Catalysed by proline iminopeptidase: pip (CLI64_11985).
* 4-Hydroxy-2-oxoglutarate <=> Glyoxylate. 4-Hydroxy-2-oxoglutarate <=> Pyruvate + Glyoxylate (R00470, EC 4.1.3.42). Catalysed by 2-dehydro-3-deoxyphosphogluconate aldolase / (4S)-4-hydroxy-2-oxoglutarate aldolase: CLI64_09560.
* L-Asparagine <=> L-Aspartate. L-Asparagine + H2O <=> L-Aspartate + Ammonia (R00485, EC 3.5.1.1). Catalysed by L-asparaginase: CLI64_28765; L-asparaginase / beta-aspartyl-peptidase: CLI64_13565, CLI64_14790.
* L-Asparagine <=> L-Aspartate. ATP + L-Aspartate + L-Glutamine + H2O <=> AMP + Diphosphate + L-Asparagine + L-Glutamate (R00578, EC 6.3.5.4). Catalysed by asparagine synthase (glutamine-hydrolysing): asnB (CLI64_01335), asnB (CLI64_11275), asnB (CLI64_13235).
* ITP <=> IMP. ITP + H2O <=> IMP + Diphosphate (R00720, EC 3.6.1.66). Catalysed by XTP/dITP diphosphohydrolase: rdgB.
* ITP <=> IDP. ATP + IDP <=> ADP + ITP (R00722, EC 2.7.4.6). Catalysed by nucleoside-diphosphate kinase: CLI64_00840.
* Ethanol <=> Acetaldehyde. Ethanol + NAD+ <=> Acetaldehyde + NADH + H+ (R00754, EC 1.1.1.1). Catalysed by S-(hydroxymethyl)glutathione dehydrogenase / alcohol dehydrogenase: CLI64_02830; alcohol dehydrogenase, propanol-preferring: CLI64_04570.
* Sucrose 6'-phosphate <=> UDP-glucose. UDP-glucose + D-Fructose 6-phosphate <=> UDP + Sucrose 6'-phosphate (R00766, EC 2.4.1.14). Catalysed by sucrose-phosphate synthase: CLI64_14590.
* D-Sorbitol <=> D-Fructose. D-Sorbitol + NAD+ <=> D-Fructose + NADH + H+ (R00875, EC 1.1.1.14). Catalysed by L-iditol 2-dehydrogenase: CLI64_24650, CLI64_26495.
* Dolichyl phosphate D-mannose <=> GDP-mannose + Dolichyl phosphate. GDP-mannose + Dolichyl phosphate <=> GDP + Dolichyl phosphate D-mannose (R01009, EC 2.4.1.83). Catalysed by dolichol-phosphate mannosyltransferase: CLI64_00880, CLI64_01115.
* D-Ribose <=> D-Ribose 5-phosphate. ATP + D-Ribose <=> ADP + D-Ribose 5-phosphate (R01051, EC 2.7.1.15). Catalysed by ribokinase: rbsK (CLI64_24120).
* ADP-ribose <=> D-Ribose 5-phosphate. ADP-ribose + H2O <=> AMP + D-Ribose 5-phosphate (R01054, EC 3.6.1.13, 3.6.1.-). Catalysed by ADP-ribose diphosphatase: CLI64_06810, CLI64_16680.
* O-Acetyl-L-homoserine <=> L-Homocysteine. O-Acetyl-L-homoserine + Hydrogen sulfide <=> L-Homocysteine + Acetate (R01287, EC 2.5.1.49). Catalysed by O-acetylhomoserine (thiol)-lyase: CLI64_17855.
* Acyl-[acyl-carrier protein] <=> trans-2,3-Dehydroacyl-[acyl-carrier protein]. Acyl-[acyl-carrier protein] + NADP+ <=> trans-2,3-Dehydroacyl-[acyl-carrier protein] + NADPH + H+ (R01404, EC 1.3.1.10). Catalysed by enoyl-[acyl-carrier protein] reductase I: CLI64_18575.
* 5-Methylcytosine <=> Thymine. 5-Methylcytosine + H2O <=> Thymine + Ammonia (R01411, EC 3.5.4.1). Catalysed by cytosine/creatinine deaminase: CLI64_00605.
* Cob(I)alamin <=> Cobamide coenzyme. ATP + Cob(I)alamin <=> Triphosphate + Cobamide coenzyme (R01492, EC 2.5.1.17). Catalysed by cob(I)alamin adenosyltransferase: CLI64_07630; cob(I)alamin adenosyltransferase: cobO, CLI64_24245.
* Deoxycytidine <=> dCMP. dCMP + H2O <=> Deoxycytidine + Orthophosphate (R01664, EC 3.1.3.5). Catalysed by 5'/3'-nucleotidase: CLI64_09765, CLI64_13740; 5'-nucleotidase / UDP-sugar diphosphatase: CLI64_19375.
* Pyridoxal <=> Pyridoxine. Pyridoxine + NADP+ <=> Pyridoxal + NADPH + H+ (R01708, EC 1.1.1.65). Catalysed by pyridoxine 4-dehydrogenase: CLI64_29180.
* Pyridoxal <=> Pyridoxamine. Pyridoxamine + H2O + Oxygen <=> Pyridoxal + Ammonia + Hydrogen peroxide (R01710, EC 1.4.3.5). Catalysed by pyridoxamine 5'-phosphate oxidase: CLI64_18995, pdxH.
* Pyridoxal <=> Pyridoxine. Pyridoxine + Oxygen <=> Pyridoxal + Hydrogen peroxide (R01711, EC 1.4.3.5). Catalysed by pyridoxamine 5'-phosphate oxidase: CLI64_18995, pdxH.
* (R)-S-Lactoylglutathione <=> (R)-Lactate. (R)-S-Lactoylglutathione + H2O <=> Glutathione + (R)-Lactate (R01736, EC 3.1.2.6). Catalysed by hydroxyacylglutathione hydrolase: gloB (CLI64_23975).
* O-Acetyl-L-homoserine <=> L-Homoserine. Acetyl-CoA + L-Homoserine <=> CoA + O-Acetyl-L-homoserine (R01776, EC 2.3.1.31). Catalysed by homoserine O-acetyltransferase/O-succinyltransferase: metX.
* O-Acetyl-L-homoserine <=> L-Homocysteine. O-Acetyl-L-homoserine + Thiosulfate + Thioredoxin + H+ <=> L-Homocysteine + Sulfite + Thioredoxin disulfide + Acetate (R02026). Catalysed by O-acetylhomoserine (thiol)-lyase: CLI64_17855.
* Imidazole-4-acetaldehyde <=> Imidazole-4-acetate. Imidazole-4-acetaldehyde + NAD+ + H2O <=> Imidazole-4-acetate + NADH + H+ (R04065, EC 1.2.1.3). Catalysed by aldehyde dehydrogenase (NAD+): CLI64_13470, CLI64_27670.
* Nicotinamide-beta-riboside <=> Nicotinamide D-ribonucleotide. Nicotinamide D-ribonucleotide + H2O <=> Nicotinamide-beta-riboside + Orthophosphate (R02323, EC 3.1.3.5). Catalysed by 5'/3'-nucleotidase: CLI64_09765, CLI64_13740; 5'-nucleotidase / UDP-sugar diphosphatase: CLI64_19375.
* Nicotinamide D-ribonucleotide <=> NAD+. ATP + Nicotinamide D-ribonucleotide <=> Diphosphate + NAD+ (R00137, EC 2.7.7.18). Catalysed by nicotinate-nucleotide adenylyltransferase: nadD, CLI64_17030.
* Bilirubin <=> Biliverdin. Bilirubin + NAD+ <=> Biliverdin + NADH + H+ (R02391, EC 1.3.1.24). Catalysed by biliverdin reductase: CLI64_06725.
* Bilirubin <=> Biliverdin. Bilirubin + NADP+ <=> Biliverdin + NADPH + H+ (R02393, EC 1.3.1.24). Catalysed by biliverdin reductase: CLI64_06725.
* Deoxyuridine <=> dUMP. dUMP + H2O <=> Deoxyuridine + Orthophosphate (R02102, EC 3.1.3.5). Catalysed by 5'/3'-nucleotidase: CLI64_09765, CLI64_13740; 5'-nucleotidase / UDP-sugar diphosphatase: CLI64_19375.
* Deoxyuridine <=> Uracil. Deoxyuridine + Orthophosphate <=> Uracil + 2-Deoxy-D-ribose 1-phosphate (R02484, EC 2.4.2.3). Catalysed by uridine phosphorylase: CLI64_08720.
* (R)-S-Lactoylglutathione <=> Methylglyoxal. (R)-S-Lactoylglutathione <=> Glutathione + Methylglyoxal (R02530, EC 4.4.1.5). Catalysed by lactoylglutathione lyase: gloA (CLI64_19810).
* beta-D-Fructose 6-phosphate <=> alpha-D-Glucose 6-phosphate. alpha-D-Glucose 6-phosphate <=> beta-D-Fructose 6-phosphate (R02740, EC 5.3.1.9). Catalysed by glucose-6-phosphate isomerase: pgi.
* 2-Deoxy-D-ribose 5-phosphate <=> D-Glyceraldehyde 3-phosphate. 2-Deoxy-D-ribose 5-phosphate <=> D-Glyceraldehyde 3-phosphate + Acetaldehyde (R01066, EC 4.1.2.4). Catalysed by deoxyribose-phosphate aldolase: deoC (CLI64_28875).
* 2-Deoxy-D-ribose 5-phosphate <=> Deoxyribose. 2-Deoxy-D-ribose 5-phosphate + ADP <=> Deoxyribose + ATP (R02750, EC 2.7.1.15). Catalysed by ribokinase: rbsK.
* 3-Oxoacyl-[acyl-carrier protein] <=> (3R)-3-Hydroxyacyl-[acyl-carrier protein]. (3R)-3-Hydroxyacyl-[acyl-carrier protein] + NADP+ <=> 3-Oxoacyl-[acyl-carrier protein] + NADPH + H+ (R02767, EC 1.1.1.100). Catalysed by 3-oxoacyl-[acyl-carrier protein] reductase: CLI64_05090, fabG, CLI64_09695, CLI64_17270.
* (3R)-3-Hydroxyacyl-[acyl-carrier protein] <=> trans-2,3-Dehydroacyl-[acyl-carrier protein]. (3R)-3-Hydroxyacyl-[acyl-carrier protein] <=> trans-2,3-Dehydroacyl-[acyl-carrier protein] + H2O (R10208, EC 4.2.1.59). Catalysed by 3-hydroxyacyl-[acyl-carrier-protein] dehydratase: fabZ.
* UDP-N-acetylmuramoyl-L-alanine <=> UDP-N-acetylmuramoyl-L-alanyl-D-glutamate. ATP + UDP-N-acetylmuramoyl-L-alanine + D-Glutamate <=> ADP + Orthophosphate + UDP-N-acetylmuramoyl-L-alanyl-D-glutamate (R02783, EC 6.3.2.9). Catalysed by UDP-N-acetylmuramoylalanine--D-glutamate ligase: CLI64_12025.
* UDP-N-acetylmuramoyl-L-alanyl-gamma-D-glutamyl-L-lysine <=> UDPMurNAc(oyl-L-Ala-D-gamma-Glu-L-Lys-D-Ala-D-Ala). ATP + UDP-N-acetylmuramoyl-L-alanyl-gamma-D-glutamyl-L-lysine + D-Alanyl-D-alanine <=> ADP + Orthophosphate + UDPMurNAc(oyl-L-Ala-D-gamma-Glu-L-Lys-D-Ala-D-Ala) (R04573, EC 6.3.2.10). Catalysed by UDP-N-acetylmuramoyl-tripeptide--D-alanyl-D-alanine ligase: CLI64_09550.
* UDPMurNAc(oyl-L-Ala-D-gamma-Glu-L-Lys-D-Ala-D-Ala) <=> MurAc(oyl-L-Ala-D-gamma-Glu-L-Lys-D-Ala-D-Ala)-diphospho-undecaprenol. UDPMurNAc(oyl-L-Ala-D-gamma-Glu-L-Lys-D-Ala-D-Ala) + di-trans,poly-cis-Undecaprenyl phosphate <=> UMP + MurAc(oyl-L-Ala-D-gamma-Glu-L-Lys-D-Ala-D-Ala)-diphospho-undecaprenol (R05629, EC 2.7.8.13). Catalysed by phospho-N-acetylmuramoyl-pentapeptide-transferase: CLI64_18345.
* MurAc(oyl-L-Ala-D-gamma-Glu-L-Lys-D-Ala-D-Ala)-diphospho-undecaprenol <=> Undecaprenyl-diphospho-N-acetylmuramoyl-(N-acetylglucosamine)-L-alanyl-gamma-D-glutamyl-L-lysyl-D-alanyl-D-alanine. MurAc(oyl-L-Ala-D-gamma-Glu-L-Lys-D-Ala-D-Ala)-diphospho-undecaprenol + UDP-N-acetyl-alpha-D-glucosamine <=> Undecaprenyl-diphospho-N-acetylmuramoyl-(N-acetylglucosamine)-L-alanyl-gamma-D-glutamyl-L-lysyl-D-alanyl-D-alanine + UDP (R05662, EC 2.4.1.227). Catalysed by UDP-N-acetylglucosamine--N-acetylmuramyl-(pentapeptide) pyrophosphoryl-undecaprenol N-acetylglucosamine transferase: murG.
* Undecaprenyl-diphospho-N-acetylmuramoyl-(N-acetylglucosamine)-L-alanyl-gamma-D-glutamyl-L-lysyl-D-alanyl-D-alanine <=> Undecaprenyl-diphospho-N-acetylmuramoyl-(N-acetylglucosamine)-L-alanyl-D-isoglutaminyl-L-lysyl-D-alanyl-D-alanine. ATP + Undecaprenyl-diphospho-N-acetylmuramoyl-(N-acetylglucosamine)-L-alanyl-gamma-D-glutamyl-L-lysyl-D-alanyl-D-alanine + Ammonia <=> ADP + Orthophosphate + Undecaprenyl-diphospho-N-acetylmuramoyl-(N-acetylglucosamine)-L-alanyl-D-isoglutaminyl-L-lysyl-D-alanyl-D-alanine (R05030, EC 6.3.5.13). Catalysed by lipid II isoglutaminyl synthase (glutamine-hydrolysing): CLI64_21015; lipid II isoglutaminyl synthase (glutamine-hydrolysing): CLI64_21020.
* XTP <=> Xanthosine 5'-phosphate. XTP + H2O <=> Xanthosine 5'-phosphate + Diphosphate (R02720, EC 3.6.1.66). Catalysed by XTP/dITP diphosphohydrolase: rdgB.
* Pantetheine <=> Pantetheine 4'-phosphate. ATP + Pantetheine <=> ADP + Pantetheine 4'-phosphate (R02971, EC 2.7.1.33). Catalysed by type III pantothenate kinase: CLI64_26300.
* Reduced coenzyme F420 <=> Coenzyme F420. Coenzyme F420 + Hydrogen <=> Reduced coenzyme F420 (R03025, EC 1.12.98.1). Catalysed by coenzyme F420 hydrogenase subunit beta: CLI64_13380.
* N-Formyl-L-aspartate <=> L-Aspartate. N-Formyl-L-aspartate + H2O <=> Formate + L-Aspartate (R00526, EC 3.5.1.15). Catalysed by aspartoacylase: CLI64_18095.
* UDP-N-acetylmuramoyl-L-alanine <=> UDP-N-acetylmuramate. ATP + UDP-N-acetylmuramate + L-Alanine <=> ADP + Orthophosphate + UDP-N-acetylmuramoyl-L-alanine (R03193, EC 6.3.2.8). Catalysed by UDP-N-acetylmuramate--alanine ligase: CLI64_04795.
* 4-Trimethylammoniobutanal <=> 4-Trimethylammoniobutanoate. 4-Trimethylammoniobutanal + NAD+ + H2O <=> 4-Trimethylammoniobutanoate + NADH + H+ (R03283, EC 1.2.1.3). Catalysed by aldehyde dehydrogenase (NAD+): CLI64_13470, CLI64_27670.
* 3'-AMP <=> Adenosine. 3'-AMP + H2O <=> Adenosine + Orthophosphate (R01562, EC 3.1.3.6). Catalysed by 5'/3'-nucleotidase: CLI64_09765, CLI64_13740.
* 3'-UMP <=> Uridine. 3'-UMP + H2O <=> Uridine + Orthophosphate (R01877, EC 3.1.3.6). Catalysed by 5'/3'-nucleotidase: CLI64_09765, CLI64_13740.
* Cyanate <=> Carbamate. Cyanate + H+ + HCO3- <=> CO2 + Carbamate (R03546, EC 4.2.1.104). Catalysed by cyanate lyase: cynS (CLI64_23055).
* Carbamate <=> Carbamoyl phosphate. ATP + Carbamate <=> ADP + Carbamoyl phosphate (R01395, EC 6.3.5.5). Catalysed by carbamoyl-phosphate synthase large subunit: carB; carbamoyl-phosphate synthase small subunit: CLI64_25070.
* L-Selenocysteine <=> L-Alanine + Hydrogen selenide. L-Selenocysteine + Reduced acceptor <=> Hydrogen selenide + L-Alanine + Acceptor (R03599, EC 4.4.1.16). Catalysed by cysteine desulfurase / selenocysteine lyase: CLI64_14540.
* Aminoacetone <=> Methylglyoxal. Aminoacetone + H2O + Oxygen <=> Methylglyoxal + Ammonia + Hydrogen peroxide (R02529, EC 1.4.3.21). Catalysed by primary-amine oxidase: CLI64_11960.
* Glutaminyl-tRNA <=> L-Glutamyl-tRNA(Gln). Glutaminyl-tRNA + L-Glutamate + Orthophosphate + ADP <=> L-Glutamyl-tRNA(Gln) + L-Glutamine + ATP + H2O (R03905, EC 6.3.5.7). Catalysed by aspartyl-tRNA(Asn)/glutamyl-tRNA(Gln) amidotransferase subunit A: CLI64_12225; aspartyl-tRNA(Asn)/glutamyl-tRNA(Gln) amidotransferase subunit B: CLI64_17540; aspartyl-tRNA(Asn)/glutamyl-tRNA(Gln) amidotransferase subunit C: CLI64_25990.
* 3'-CMP <=> Cytidine. 3'-CMP + H2O <=> Cytidine + Orthophosphate (R02370, EC 3.1.3.6). Catalysed by 5'/3'-nucleotidase: CLI64_09765, CLI64_13740.
* 5-Hydroxyindoleacetaldehyde <=> 5-Hydroxyindoleacetate. 5-Hydroxyindoleacetaldehyde + NAD+ + H2O <=> 5-Hydroxyindoleacetate + H+ + NADH (R04903, EC 1.2.1.3). Catalysed by aldehyde dehydrogenase (NAD+): CLI64_13470, CLI64_27670.
* Selenohomocysteine <=> L-Selenomethionine. Selenohomocysteine + 5-Methyltetrahydropteroyltri-L-glutamate <=> L-Selenomethionine + Tetrahydropteroyltri-L-glutamate (R09365, EC 2.1.1.13). Catalysed by 5-methyltetrahydrofolate--homocysteine methyltransferase: metH.
* L-Selenomethionine <=> Selenomethionyl-tRNA(Met). ATP + L-Selenomethionine + tRNA(Met) <=> AMP + Diphosphate + Selenomethionyl-tRNA(Met) (R04773, EC 6.1.1.10). Catalysed by methionyl-tRNA synthetase: CLI64_21340.
* Guanosine 3'-phosphate <=> Guanosine. Guanosine 3'-phosphate + H2O <=> Guanosine + Orthophosphate (R02148, EC 3.1.3.6). Catalysed by 5'/3'-nucleotidase: CLI64_09765, CLI64_13740.
* trans-3-Chloroacrylic acid <=> trans-3-Chloroallyl aldehyde. trans-3-Chloroallyl aldehyde + H2O <=> trans-3-Chloroacrylic acid + 2 H+ (R05237, EC 1.2.1.3). Catalysed by aldehyde dehydrogenase (NAD+): CLI64_13470, CLI64_27670.
* trans-3-Chloroallyl aldehyde <=> trans-3-Chloro-2-propene-1-ol. trans-3-Chloro-2-propene-1-ol + NAD+ <=> trans-3-Chloroallyl aldehyde + NADH + H+ (R05233, EC 1.1.1.1). Catalysed by S-(hydroxymethyl)glutathione dehydrogenase / alcohol dehydrogenase: CLI64_02830; alcohol dehydrogenase, propanol-preferring: CLI64_04570.
* cis-3-Chloroacrylic acid <=> cis-3-Chloroallyl aldehyde. cis-3-Chloroallyl aldehyde + H2O <=> cis-3-Chloroacrylic acid + 2 H+ (R05238, EC 1.2.1.3). Catalysed by aldehyde dehydrogenase (NAD+): CLI64_13470, CLI64_27670.
* cis-3-Chloroallyl aldehyde <=> cis-3-Chloro-2-propene-1-ol. cis-3-Chloro-2-propene-1-ol + NAD+ <=> cis-3-Chloroallyl aldehyde + NADH + H+ (R05234, EC 1.1.1.1). Catalysed by S-(hydroxymethyl)glutathione dehydrogenase / alcohol dehydrogenase: CLI64_02830; alcohol dehydrogenase, propanol-preferring: CLI64_04570.
* Chloroacetic acid <=> Chloroacetaldehyde. Chloroacetaldehyde + NAD+ + H2O <=> Chloroacetic acid + NADH + H+ (R05286, EC 1.2.1.3). Catalysed by aldehyde dehydrogenase (NAD+): CLI64_13470, CLI64_27670.
* Chloroacetic acid <=> Glycolate. Chloroacetic acid + H2O <=> Glycolate + Hydrochloric acid (R05287, EC 3.8.1.2). Catalysed by 2-haloacid dehalogenase: CLI64_17015.
* cis-2-Chloro-4-carboxymethylenebut-2-en-1,4-olide <=> 2-Chloromaleylacetate. cis-2-Chloro-4-carboxymethylenebut-2-en-1,4-olide + H2O <=> 2-Chloromaleylacetate (R05511, EC 3.1.1.45). Catalysed by carboxymethylenebutenolidase: CLI64_03490, CLI64_14880, CLI64_17930, CLI64_19750, CLI64_27895.
* 1-Carboxybiuret <=> Urea-1,3-dicarboxylate. 1-Carboxybiuret + H2O <=> Urea-1,3-dicarboxylate + Ammonia (R12333, EC 3.5.1.131). Catalysed by 1-carboxybiuret hydrolase: CLI64_24855.
* Cobalt-precorrin 3 <=> Cobalt-precorrin 4. Cobalt-precorrin 3 + S-Adenosyl-L-methionine <=> Cobalt-precorrin 4 + S-Adenosyl-L-homocysteine (R05809, EC 2.1.1.131). Catalysed by cobalt-precorrin 5A hydrolase / cobalt-factor III methyltransferase / precorrin-3B C17-methyltransferase: cobJ.
* 15(S)-HPETE <=> Arachidonate. Arachidonate + Oxygen <=> 15(S)-HPETE (R01593, EC 1.13.11.33). Catalysed by arachidonate 15-lipoxygenase: CLI64_23140.
* (R)-Lipoate <=> Lipoyl-AMP. ATP + (R)-Lipoate <=> Diphosphate + Lipoyl-AMP (R07770, EC 6.3.1.20). Catalysed by lipoate---protein ligase: CLI64_08885.
* 4-Fluoromuconolactone <=> 2-Maleylacetate. 4-Fluoromuconolactone + H2O <=> 2-Maleylacetate + Hydrofluoric acid (R08121, EC 3.1.1.45). Catalysed by carboxymethylenebutenolidase: CLI64_03490, CLI64_14880, CLI64_17930, CLI64_19750, CLI64_27895.
* Chlorophyll b <=> Chlorophyllide b. Chlorophyllide b + Phytyl diphosphate <=> Chlorophyll b + Diphosphate (R09067, EC 2.5.1.62). Catalysed by chlorophyll/bacteriochlorophyll a synthase: chlG.
* L-Allothreonine <=> L-2-Amino-3-oxobutanoic acid. L-Allothreonine + NADP+ <=> L-2-Amino-3-oxobutanoic acid + NADPH + H+ (R10851, EC 1.1.1.381). Catalysed by 3-hydroxy acid dehydrogenase / malonic semialdehyde reductase: CLI64_02990.
* gamma-L-Glutamyl-L-2-aminobutyrate <=> Ophthalmate. ATP + gamma-L-Glutamyl-L-2-aminobutyrate + Glycine <=> ADP + Orthophosphate + Ophthalmate (R10994, EC 6.3.2.3). Catalysed by glutathione synthase: gshB.
* (R)-Lipoate <=> Enzyme N6-(lipoyl)lysine. ATP + (R)-Lipoate + [Lipoyl-carrier protein]-L-lysine <=> Protein N6-(lipoyl)lysine + AMP + Diphosphate (R11143, EC 6.3.1.20). Catalysed by lipoate---protein ligase: CLI64_08885.
* Acyl-[acyl-carrier protein] <=> Acyl phosphate. Acyl-[acyl-carrier protein] + Orthophosphate <=> Acyl phosphate + Acyl-carrier protein (R12240, EC 2.3.1.274). Catalysed by phosphate acyltransferase: CLI64_21365.
* (R)-Lipoate <=> Lipoylprotein. ATP + (R)-Lipoate + Glycine cleavage system H <=> Lipoylprotein + AMP + Diphosphate (R12433, EC 6.3.1.20). Catalysed by lipoate---protein ligase: CLI64_08885.
* Dihydrolipoate <=> Dihydrolipoyl-AMP. ATP + Dihydrolipoate <=> Dihydrolipoyl-AMP + Diphosphate (R12434). Catalysed by lipoate---protein ligase: CLI64_08885.
* Acyl-[acyl-carrier protein] + Malonyl-[acyl-carrier protein] <=> 3-Oxoacyl-[acyl-carrier protein] + CO2 + Acyl-carrier protein (R02768, EC 2.3.1.179). Catalysed by 3-oxoacyl-[acyl-carrier-protein] synthase II: CLI64_18510, fabF.
* Magnesium protoporphyrin monomethyl ester + S-Adenosyl-L-methionine + H2O <=> 13(1)-Hydroxy-magnesium-protoporphyrin IX 13-monomethyl ester + 5'-Deoxyadenosine + L-Methionine (R06268, EC 1.21.98.3). Catalysed by anaerobic magnesium-protoporphyrin IX monomethyl ester cyclase: bchE (CLI64_22875).
* 13(1)-Hydroxy-magnesium-protoporphyrin IX 13-monomethyl ester + S-Adenosyl-L-methionine <=> 13(1)-Oxo-magnesium-protoporphyrin IX 13-monomethyl ester + 5'-Deoxyadenosine + L-Methionine (R06269, EC 1.21.98.3). Catalysed by anaerobic magnesium-protoporphyrin IX monomethyl ester cyclase: bchE.
* 13(1)-Oxo-magnesium-protoporphyrin IX 13-monomethyl ester + S-Adenosyl-L-methionine <=> Divinylprotochlorophyllide + 5'-Deoxyadenosine + L-Methionine (R06270, EC 1.21.98.3). Catalysed by anaerobic magnesium-protoporphyrin IX monomethyl ester cyclase: bchE.

[Other genes on the map]
* CLI64_10050: acyl-CoA desaturase [K00507; EC 1.14.19.1]
* CLI64_10075: acyl-CoA desaturase [K00507; EC 1.14.19.1]
* CLI64_01220: allophycocyanin [K02092]
* apcB (CLI64_01215): allophycocyanin subunit beta [K02093]
* CLI64_01210: photosystem I reaction center subunit XII [K02094]
* CLI64_27375: allophycocyanin [K02095]
* CLI64_01225: photosystem I reaction center subunit X [K02096]
* apcB (CLI64_24735): allophycocyanin subunit beta [K02097]
* CLI64_01235: F0F1 ATP synthase subunit A [K02108]
* CLI64_01245: F0F1 ATP synthase subunit B' [K02109]
* atpF (CLI64_01250): ATP synthase F0 subunit B [K02109]
* atpE (CLI64_01240): ATP synthase subunit C [K02110]
* atpA (CLI64_01260): F0F1 ATP synthase subunit alpha [K02111; EC 7.1.2.2, 7.2.2.1]
* atpD (CLI64_01515): F0F1 ATP synthase subunit beta [K02112; EC 7.1.2.2, 7.2.2.1]
* CLI64_01255: F0F1 ATP synthase subunit delta [K02113]
* CLI64_01510: F0F1 ATP synthase subunit epsilon [K02114]
* CLI64_01265: F0F1 ATP synthase subunit gamma [K02115]
* ctaD (CLI64_16125): cytochrome c oxidase subunit I [K02274; EC 7.1.1.9]
* ctaD (CLI64_19435): cytochrome c oxidase subunit I [K02274; EC 7.1.1.9]
* ctaD (CLI64_25280): cytochrome c oxidase subunit I [K02274; EC 7.1.1.9]
* CLI64_28565: cytochrome c oxidase subunit I [K02274; EC 7.1.1.9]
* CLI64_16130: cytochrome C oxidase subunit II [K02275; EC 7.1.1.9]
* CLI64_19430: cytochrome C oxidase subunit II [K02275; EC 7.1.1.9]
* CLI64_25275: cytochrome C oxidase subunit II [K02275; EC 7.1.1.9]
* CLI64_28570: cytochrome C oxidase subunit II [K02275; EC 7.1.1.9]
* CLI64_16115: heme-copper oxidase subunit III [K02276; EC 7.1.1.9]
* CLI64_19440: heme-copper oxidase subunit III [K02276; EC 7.1.1.9]
* CLI64_25285: heme-copper oxidase subunit III [K02276; EC 7.1.1.9]
* CLI64_28560: heme-copper oxidase subunit III [K02276; EC 7.1.1.9]
* cpcA (CLI64_15750): phycocyanin subunit alpha [K02284]
* cpcA (CLI64_20450): phycocyanin subunit alpha [K02284]
* cpcA (CLI64_20480): phycocyanin subunit alpha [K02284]
* CLI64_15745: phycocyanin subunit beta [K02285]
* CLI64_20445: phycocyanin subunit beta [K02285]
* CLI64_20485: phycocyanin subunit beta [K02285]
* CLI64_15755: photosystem I reaction center subunit XII [K02286]
* CLI64_15760: photosystem I reaction center subunit XII [K02286]
* CLI64_20455: photosystem I reaction center subunit XII [K02286]
* CLI64_15765: phycobilisome linker polypeptide [K02287]
* CLI64_20465: phycobilisome linker polypeptide [K02287]
* CLI64_20475: phycocyanobilin lyase [K02288; EC 4.4.1.32]
* CLI64_20470: phycocyanobilin lyase [K02289; EC 4.4.1.32]
* CLI64_00610: phycobilisome rod-core linker polypeptide CpcG [K02290]
* CLI64_15630: phycobilisome rod-core linker polypeptide CpcG [K02290]
* CLI64_15635: phycobilisome rod-core linker polypeptide CpcG [K02290]
* CLI64_21480: glucosamine-6-phosphate deaminase [K02564; EC 3.5.99.6]
* CLI64_23825: apocytochrome f [K02634]
* CLI64_21685: cytochrome b6 [K02635]
* CLI64_21690: cytochrome b6-f complex subunit IV [K02637]
* CLI64_22735: plastocyanin [K02638]
* CLI64_00530: ferredoxin [K02639]
* CLI64_00755: ferredoxin [K02639]
* CLI64_06720: ferredoxin [K02639]
* CLI64_24295: ferredoxin [K02639]
* CLI64_12125: cytochrome b6-f complex subunit PetG [K02640]
* CLI64_25520: ferredoxin-NADP reductase [K02641; EC 1.18.1.2]
* CLI64_22300: cytochrome B6 [K02642]
* CLI64_06615: cytochrome B6 [K02643]
* CLI64_24795: Photosystem I reaction center subunit II [K02692]
* CLI64_18360: photosystem I reaction center subunit IV [K02693]
* CLI64_12975: Photosystem I reaction center subunit III [K02694]
* psaI (CLI64_04325): photosystem I reaction center subunit VIII [K02696]
* CLI64_05990: PsaJ protein [K02697]
* CLI64_12970: photosystem I reaction center subunit IX [K02697]
* psaK (CLI64_04585): photosystem I reaction center subunit PsaK [K02698]
* psaK (CLI64_08865): photosystem I reaction center subunit PsaK [K02698]
* psaK (CLI64_08870): photosystem I reaction center subunit PsaK [K02698]
* CLI64_12965: photosystem I reaction center protein subunit XI [K02699]
* CLI64_23000: photosystem I reaction center subunit XII [K02700]
* CLI64_23095: Photosystem I protein [K02702]
* psbB (CLI64_01080): photosystem II chlorophyll-binding protein CP47 [K02704]
* psbC (CLI64_18530): photosystem II 44 kDa subunit reaction center protein [K02705]
* psbE (CLI64_04305): cytochrome b559 subunit alpha [K02707]
* CLI64_04310: cytochrome b559 subunit beta [K02708]
* CLI64_12290: photosystem II reaction center protein PsbH [K02709]
* CLI64_16740: photosystem II reaction center protein I [K02710]
* CLI64_04320: photosystem II reaction center protein J [K02711]
* CLI64_15890: photosystem II reaction center protein K [K02712]
* CLI64_04315: photosystem II reaction center protein L [K02713]
* psbM (CLI64_15880): photosystem II reaction center protein M [K02714]
* CLI64_04350: Photosystem II manganese-stabilizing polypeptide [K02716]
* CLI64_19910: photosystem II oxygen evolving complex protein PsbP [K02717]
* CLI64_01075: photosystem II reaction center protein T [K02718]
* CLI64_12565: Photosystem II extrinsic protein [K02719]
* CLI64_22730: cytochrome c-550 [K02720]
* CLI64_12820: Photosystem II reaction center X protein [K02722]
* CLI64_22420: photosystem II protein Y [K02723]
* psbZ (CLI64_08295): photosystem II reaction center protein Z [K02724]
* CLI64_20240: cell division protein FtsI [K03587; EC 3.4.16.4]
* CLI64_07060: cytochrome b6-f complex subunit PetN [K03689]
* CLI64_06415: FAD-dependent oxidoreductase [K03885; EC 1.6.5.9]
* CLI64_10890: FAD-dependent oxidoreductase [K03885; EC 1.6.5.9]
* CLI64_10895: FAD-dependent oxidoreductase [K03885; EC 1.6.5.9]
* CLI64_16690: penicillin-binding protein [K05366; EC 2.4.99.28, 3.4.16.4]
* CLI64_23790: penicillin-binding protein [K05366; EC 2.4.99.28, 3.4.16.4]
* pbpC (CLI64_13940): penicillin-binding protein 1C [K05367; EC 2.4.99.28]
* CLI64_00635: bleomycin hydrolase [K05376]
* CLI64_00630: bleomycin hydrolase [K05377]
* CLI64_15685: photosystem I reaction center subunit XII [K05378]
* CLI64_15655: CpeR family transcriptional regulator [K05381]
* CLI64_15665: phycobiliprotein lyase [K05382]
* CLI64_15660: chorismate-binding protein [K05383]
* CLI64_20430: glycosyl transferase family 2 [K05384]
* CLI64_00640: phycocyanin operon protein Y [K05385]
* CLI64_00650: phycocyanin operon protein Z [K05386]
* mrdA (CLI64_09400): penicillin-binding protein 2 [K05515; EC 3.4.16.4]
* dacB (CLI64_20995): D-alanyl-D-alanine carboxypeptidase/D-alanyl-D-alanine-endopeptidase [K07259; EC 3.4.16.4, 3.4.21.-]
* CLI64_09405: D-alanyl-D-alanine carboxypeptidase [K07260; EC 3.4.17.14]
* psb27 (CLI64_00870): photosystem II protein Psb27 [K08902]
* CLI64_18325: photosystem II reaction center protein Psb28 [K08903]
* psb28 (CLI64_23905): photosystem II reaction center protein Psb28 [K08904]
* CLI64_08405: cytochrome C6 [K08906]
* CLI64_17480: cytochrome C6 [K08906]
* CLI64_22740: cytochrome C [K08906]

The pathway described above: Metabolic pathways - Nostoc sp. CENA543
KEGG pathway noe01100

[Modules complete in this genome]
* Lysine biosynthesis, DAP aminotransferase pathway, aspartate => lysine (M00527)
* Tocopherol/tocotorienol biosynthesis, homogentisate + phytyl/geranylgeranyl-PP => tocopherol/tocotorienol (M00112)
* Cysteine biosynthesis, serine => cysteine (M00021)
* Tryptophan biosynthesis, chorismate => tryptophan (M00023)
* GABA (gamma-Aminobutyrate) shunt (M00027)
* C10-C20 isoprenoid biosynthesis, bacteria (M00364)
* Ornithine biosynthesis, glutamate => ornithine (M00028)
* Methionine degradation (M00035)
* De novo purine biosynthesis, PRPP + glutamine => IMP (M00048)
* Adenine ribonucleotide biosynthesis, IMP => ADP,ATP (M00049)
* Guanine ribonucleotide biosynthesis, IMP => GDP,GTP (M00050)
* Pyrimidine ribonucleotide biosynthesis, UMP => UDP/UTP,CDP/CTP (M00052)
* beta-Oxidation, acyl-CoA synthesis (M00086)
* NAD(P)H:quinone oxidoreductase, chloroplasts and cyanobacteria (M00145)
* Citrate cycle, first carbon oxidation, oxaloacetate => 2-oxoglutarate (M00010)
* Glycolysis, core module involving three-carbon compounds (M00002)
* Pentose phosphate pathway (Pentose phosphate cycle) (M00004)
* PRPP biosynthesis, ribose-5P => PRPP (M00005)
* Pentose phosphate pathway, oxidative phase, glucose-6P => ribulose-5P (M00006)
* Glycolysis (Embden-Meyerhof pathway), glucose => pyruvate (M00001)
* NAD biosynthesis, aspartate => quinolinate => NAD (M00115)
* Pentose phosphate pathway, non-oxidative phase, fructose-6P => ribose-5P (M00007)
* Proline biosynthesis, glutamate => proline (M00015)
* Threonine biosynthesis, aspartate => homoserine => threonine (M00018)
* Coenzyme A biosynthesis, pantothenate => CoA (M00120)
* Heme biosynthesis, plants and bacteria, glutamate => heme (M00121)
* C5 isoprenoid biosynthesis, non-mevalonate pathway (M00096)
* Lycopene biosynthesis, geranylgeranyl-PP => lycopene (M00097)
* Acylglycerol degradation (M00098)
* Assimilatory sulfate reduction, sulfate => H2S (M00176)
* Cytochrome c oxidase, prokaryotes (M00155)
* Glycine cleavage system (M00621)
* Assimilatory nitrate reduction, nitrate => ammonia (M00531)
* UDP-Gal biosynthesis, Gal => UDP-Gal (M00554)
* F-type ATPase, prokaryotes and chloroplasts (M00157)
* Cytochrome b6f complex (M00162)
* Leucine biosynthesis, 2-oxoisovalerate => 2-oxoisocaproate (M00432)
* Fatty acid biosynthesis, initiation (M00082)
* Fatty acid biosynthesis, elongation (M00083)
* Photosystem II (M00161)
* CAM (Crassulacean acid metabolism), dark (M00168)
* Pyruvate oxidation, pyruvate => acetyl-CoA (M00307)
* Photosystem I (M00163)
* Reductive pentose phosphate cycle (Calvin cycle) (M00165)
* Arginine biosynthesis, ornithine => arginine (M00844)
* dTDP-L-Rha biosynthesis, Glc-1P => dTDP-L-Rha (M00793)
* Glycogen biosynthesis, glucose-1P => glycogen/starch (M00854)
* Lipoic acid biosynthesis, plants and bacteria, octanoyl-ACP => dihydrolipoyl-E2/H (M00881)
* Molybdenum cofactor biosynthesis, GTP => molybdenum cofactor (M00880)
* Proline degradation, proline => glutamate (M00970)
* Phylloquinone biosynthesis, chorismate (+ phytyl-PP) => phylloquinol (M00932)
* UDP-GlcNAc biosynthesis, prokaryotes, Fru-6P => UDP-GlcNAc (M00909)
* Biotin biosynthesis, BioU pathway, pimeloyl-ACP/CoA => biotin (M00950)
* UDP-MurNAc biosynthesis, Fru-6P => UDP-MurNAc (M00995)
* GDP-L-Fuc biosynthesis, GDP-Man => GDP-L-Fuc (M01016)
* GDP-DDmanHep biosynthesis, sedoheptulose-7P => GDP-DDmanHep (M01028)
* PreQ1 biosynthesis, GTP => 7-Aminomethyl-7-deazaguanine (M00988)
* Ornithine-ammonia cycle (M00978)
* GDP-D-Rha4N biosynthesis, Fru-6P => GDP-D-Rha4N (M01006)
* UDP-Galf biosynthesis, UDP-Glc => UDP-Galf (M01004)
* Zeaxanthin biosynthesis, lycopene => beta-carotene => zeaxanthin (M01045)
* GDP-Man biosynthesis, Fru-6P => GDP-Man (M01000)

[Related pathways]
* Glycolysis / Gluconeogenesis; Citrate cycle (TCA cycle); Pentose phosphate pathway; Pentose and glucuronate interconversions; Fructose and mannose metabolism; Galactose metabolism; Ascorbate and aldarate metabolism; Fatty acid biosynthesis; Fatty acid degradation; Mycolic acid biosynthesis; Steroid biosynthesis; Ubiquinone and other terpenoid-quinone biosynthesis; Oxidative phosphorylation; Photosynthesis; Photosynthesis - antenna proteins; Arginine biosynthesis; Purine metabolism; Pyrimidine metabolism; Alanine, aspartate and glutamate metabolism; Glycine, serine and threonine metabolism; Monobactam biosynthesis; Cysteine and methionine metabolism; Valine, leucine and isoleucine degradation; Valine, leucine and isoleucine biosynthesis; Lysine biosynthesis; Lysine degradation; Penicillin and cephalosporin biosynthesis; Arginine and proline metabolism; Carbapenem biosynthesis; Histidine metabolism; Tyrosine metabolism; Phenylalanine metabolism; Chlorocyclohexane and chlorobenzene degradation; Fluorobenzoate degradation; Tryptophan metabolism; Phenylalanine, tyrosine and tryptophan biosynthesis; Novobiocin biosynthesis; beta-Alanine metabolism; Taurine and hypotaurine metabolism; Selenocompound metabolism; Cyanoamino acid metabolism; D-Amino acid metabolism; Glutathione metabolism; Starch and sucrose metabolism; Other glycan degradation; Other types of O-glycan biosynthesis; Mannose type O-glycan biosynthesis; Amino sugar and nucleotide sugar metabolism; Streptomycin biosynthesis; Polyketide sugar unit biosynthesis; Acarbose and validamycin biosynthesis; Lipopolysaccharide biosynthesis; Biosynthesis of various nucleotide sugars; O-Antigen repeat unit biosynthesis; Exopolysaccharide biosynthesis; Peptidoglycan biosynthesis; Teichoic acid biosynthesis; Glycerolipid metabolism; Inositol phosphate metabolism; Glycerophospholipid metabolism; Sphingolipid metabolism; Pyruvate metabolism; Toluene degradation; Chloroalkane and chloroalkene degradation; Naphthalene degradation; Aminobenzoate degradation; Glyoxylate and dicarboxylate metabolism; Nitrotoluene degradation; Propanoate metabolism; Styrene degradation; Butanoate metabolism; C5-Branched dibasic acid metabolism; One carbon pool by folate; Methane metabolism; Carbon fixation by Calvin cycle; Other carbon fixation pathways; Thiamine metabolism; Riboflavin metabolism; Vitamin B6 metabolism; Nicotinate and nicotinamide metabolism; Pantothenate and CoA biosynthesis; Biotin metabolism; Lipoic acid metabolism; Folate biosynthesis; Atrazine degradation; Porphyrin metabolism; Terpenoid backbone biosynthesis; Carotenoid biosynthesis; Sesquiterpenoid and triterpenoid biosynthesis; Nitrogen metabolism; Sulfur metabolism; Biosynthesis of unsaturated fatty acids; Biosynthesis of siderophore group nonribosomal peptides; Biosynthesis of vancomycin group antibiotics
